One subsystem of Path2Models BMID000000142218, a genome-scale metabolic model of Streptococcus pneumoniae SPN994038: 10 reactions and 7 genes.
The model assigns no subsystems; reactions are grouped by the KEGG pathway of their KEGG reaction, so a group may be only a fragment of its pathway. Arrows are two-way because the pipeline did not curate directions.

reaction | equation | compartment | EC | gene rule | PMID
Nicotinate-nucleotide:pyrophosphate phosphoribosyltransferase (carboxylating) | 2 H(+) + 5-phosphoribosyl diphosphate + quinolinate(2-) <=> diphosphate(3-) + CO(2) + nicotinate beta-D-ribonucleotide | intracellular | 2.4.2.19 | SPN994038_17670 | -
ATP:nicotinamide-nucleotide adenylyltransferase | H(+) + nicotinate beta-D-ribonucleotide + ATP <=> diphosphate(3-) + deamido-NAD(2-) | intracellular | 2.7.7.1, 2.7.7.18 | SPN994038_15240 | -
deamido-NAD+:ammonia ligase (AMP-forming) | H(+) + diphosphate(3-) + AMP + NAD(+) <=> NH4(+) + ATP + deamido-NAD(2-) | intracellular | 6.3.1.5, 6.3.5.1 | SPN994038_12380 | -
Deamido-NAD+:L-glutamine amido-ligase (AMP-forming) | H2O + ATP + deamido-NAD(2-) + L-glutamine zwitterion <=> H(+) + diphosphate(3-) + AMP + NAD(+) + L-glutamate | intracellular | 6.3.1.5, 6.3.5.1 | SPN994038_12380 | -
ATP:nicotinamide-nucleotide adenylyltransferase | H(+) + ATP + beta-nicotinamide D-ribonucleotide <=> diphosphate(3-) + NAD(+) | intracellular | 2.7.7.1, 2.7.7.18 | SPN994038_15240 | -
ATP:NAD+ 2'-phosphotransferase | H(+) + NADP(+) + ADP <=> ATP + NAD(+) | intracellular | 2.7.1.23 | SPN994038_09960 | -
NADPH:NAD+ oxidoreductase | NADPH + NAD(+) <=> NADH(2-) + NADP(+) | intracellular | 1.6.1.1, 1.6.1.2 | SPN994038_09960 | -
Nicotinate D-ribonucleotide:diphosphate phosphoribosyltransferase | H(+) + nicotinate + 5-phosphoribosyl diphosphate <=> diphosphate(3-) + nicotinate beta-D-ribonucleotide | intracellular | 2.4.2.11 | SPN994038_12390 | -
Nicotinate D-ribonucleoside:orthophosphate ribosyltransferase | H(+) + nicotinate + alpha-D-ribose 1-phosphate(2-) <=> beta-D-ribosylnicotinate + phosphate | intracellular | 2.4.2.1 | SPN994038_07350 or SPN994038_07370 | -
N-Ribosylnicotinamide:orthophosphate ribosyltransferase | H(+) + nicotinamide + alpha-D-ribose 1-phosphate(2-) <=> beta-nicotinamide D-riboside + phosphate | intracellular | 2.4.2.1 | SPN994038_07350 or SPN994038_07370 | -

Subsystem: Nicotinate and nicotinamide metabolism